One subsystem of AGORA2 Escherichia coli KTE155, a genome-scale metabolic model of Escherichia coli KTE155, version 2.01: 15 reactions and 27 genes.

reaction | equation | compartment | EC | gene rule | PMID
ADP:alpha-D-aldose-1-phosphate adenylyltransferase | ADP + beta-L-Aldose 1-phosphate ⇌ ADP-aldose + phosphate | cytosol | - | WP_001090386.1 | -
Amide hydrolase | Amide + H2O ⇌ R total + Ammonium | cytosol | - | A319_RS00260 or WP_001298964.1 | -
cyclic 2,3-diphosphoglycerate synthase | 2,3-bisphosphonato-D-glycerate(5-) + ATP + H+ ⇌ ADP + Cyclic 2,3-bisphospho-D-glycerate + phosphate | cytosol | - | A319_RS06320 or WP_001219242.1 | -
D-Glyceraldehyde 3-phosphate phosphatase | L-arginine + Glyceraldehyde 3-phosphate ⇌ H+ + L-N2-(2-Carboxyethyl)arginine + phosphate | cytosol | - | WP_000357259.1 or A319_RS04070 | -
Carboxylic Acid Dissociation | CO2 + H2O ⇌ H+ + Bicarbonate | cytosol | 4.2.1.1 | WP_000651599.1 or A319_RS17850 or A319_RS18720 or WP_000658652.1 | -
Peptidylproline Cis-Trans-Isomerase | Peptidylproline-(Omega=0) ⇌ Peptidylproline-(Omega=180) | cytosol | 5.2.1.8 | WP_000861334.1 | -
Aminoacyl-tRNA Aminoacylhydrolase | N-Substituted-Aminoacyl-tRNA + H2O → N-Substituted-Amino-Acid + tRNA | cytosol | 3.1.1.29 | A319_RS00905 | -
S-Adenosyl-L-Methionine:2- (3-Carboxy-3-Aminopropyl)-L-Histidine Methyltransferase | Peptide-2-[3-Carboxy-3-(Methylammonio)Propyl]-L-Histidine + S-Adenosyl-L-homocysteine + H+ ⇌ Peptide-2-(3-Carboxy-3-Aminopropyl)-L-Histidine + S-Adenosyl-L-methionine | cytosol | 2.1.1.98 | WP_000068701.1 | -
alcohol:NAD+ oxidoreductase | 2-Hydroxymethylnaphthalene + NAD+ ⇌ 2-Naphthaldehyde + H+ + NADH | cytosol | - | A319_RS02115 or WP_001058802.1 or A319_RS19970 or A319_RS15500 or A319_RS17910 or A319_RS12635 or WP_000741518.1 | -
alcohol:NAD+ oxidoreductase | 1-Hydroxymethylnaphthalene + NAD+ ⇌ 1-Naphthaldehyde + H+ + NADH | cytosol | - | A319_RS15500 or A319_RS17910 or A319_RS12635 or WP_000741518.1 or WP_001058802.1 or A319_RS02115 or A319_RS19970 | -
NAD+:peptide-diphthamide N-(ADP-D-ribosyl)transferase | NAD+ + Peptide diphthamide ⇌ H+ + Nicotinamide + Peptide N-(ADP-D-ribosyl)diphthamide | cytosol | - | WP_000477811.1 or A319_RS19410 | -
primary_alcohol:NAD+ oxidoreductase | Primary alcohol + NAD+ ⇌ Aldehyde + H+ + NADH | cytosol | - | A319_RS17910 or A319_RS15500 or WP_000741518.1 or A319_RS12635 or A319_RS02115 or WP_001058802.1 or A319_RS19970 | -
[Acetyl-CoA carboxylase] phosphate phosphohydrolase | [Acetyl-CoA carboxylase] phosphate + H2O ⇌ [Acetyl-CoA carboxylase] + H+ + phosphate | cytosol | - | WP_000482901.1 or WP_000057871.1 | -
Peroxidase (Multiple Substrates) | Hydrogen peroxide + methanol → formaldehyde + 2 H2O | cytosol | 1.11.1.21, 1.11.1.6, 1.11.1.7 | (A319_RS00330 or A319_RS11390) or A319_RS00330 | -
Secondary_alcohol:NAD+ oxidoreductase | Secondary alcohol + NAD+ ⇌ H+ + Ketone + NADH | cytosol | - | A319_RS19970 or WP_001058802.1 or A319_RS02115 or WP_000741518.1 or A319_RS12635 or A319_RS15500 or A319_RS17910 | -

Subsystem: Miscellaneous